Cholesterol metabolism in Brochothrix thermosphacta DSM 20171 = FSL F6-1036
Subsystem of AGORA 1.03 Brochothrix thermosphacta DSM 20171 = FSL F6-1036, a genome-scale metabolic model of Brochothrix thermosphacta DSM 20171 = FSL F6-1036. It holds 4 reactions and 4 genes.

reaction | equation | compartment | EC | gene rule | PMID
Dimethylallyltranstransferase | Dimethylallyl diphosphate + Isopentenyl diphosphate => Geranyl diphosphate + Diphosphate | cytosol | 2.5.1.1 | g.240107.CDS.1841 and g.240107.CDS.1841 and g.240107.CDS.1841 and g.240107.CDS.1841 | -
Geranyltranstransferase | Geranyl diphosphate + Isopentenyl diphosphate => Farnesyl diphosphate + Diphosphate | cytosol | 2.5.1.10 | (g.240107.CDS.1841 and g.240107.CDS.1841 and g.240107.CDS.1841 and g.240107.CDS.1841) or g.240107.CDS.1841 | -
Farnesyltranstransferase | Farnesyl diphosphate + Isopentenyl diphosphate => 2-trans,6-trans,10-trans-geranylgeranyl diphosphate(3-) + Diphosphate | cytosol | 2.5.1.29 | g.240107.CDS.1841 or g.240107.CDS.1841 or g.240107.CDS.1258 or g.240107.CDS.1118 | -
Farnesyltranstransferase (Trans, Trans, Cis-Geranylgeranyl Diphosphate-Generating) | Farnesyl diphosphate + Isopentenyl diphosphate => Diphosphate + trans,trans,cis-Geranylgeranyl diphosphate | cytosol | 2.5.1.- | g.240107.CDS.2141 | -

Genes: g.240107.CDS.1841, g.240107.CDS.1258, g.240107.CDS.1118, g.240107.CDS.2141